One subsystem of AGORA 1.03 Campylobacter hyointestinalis subsp. hyointestinalis LMG 9260, a genome-scale metabolic model of Campylobacter hyointestinalis subsp. hyointestinalis LMG 9260: 8 reactions and 7 genes.

1. Ferrochelatase, Cytosol
   Fe2+ + Protoporphyrin -> 2 H+ + Protoheme  (cytosol)
   Genes: g.240203.CDS.74

2. glutamate-1-semialdehyde aminotransferase, EC 5.4.3.8
   L-Glutamate 1-semialdehyde <-> 5-Amino-4-oxopentanoate  (cytosol)
   Genes: g.240203.CDS.1555

3. Porphobilinogen Synthase, EC 4.2.1.24
   2 5-Amino-4-oxopentanoate -> 2 H2O + H+ + Porphobilinogen  (cytosol)
   Genes: g.240203.CDS.115

4. Hydroxymethylbilane Synthase, EC 2.5.1.61, 4.3.1.8
   H2O + 4 Porphobilinogen -> Hydroxymethylbilane + 4 Ammonium  (cytosol)
   Genes: g.240203.CDS.580

5. Uroporphyrinogen-Iii Synthase, EC 4.2.1.75
   Hydroxymethylbilane -> H2O + Uroporphyrinogen III  (cytosol)
   Genes: g.240203.CDS.1587

6. Uroporphyrinogen Decarboxylase (Uroporphyrinogen Iii), EC 4.1.1.37
   4 H+ + Uroporphyrinogen III -> 4 CO2 + Coproporphyrinogen III  (cytosol)
   Genes: g.240203.CDS.274

7. Coproporphyrinogen Oxidase (O2 Required), EC 1.3.3.3
   Coproporphyrinogen III + 2 H+ + O2 -> 2 CO2 + 2 H2O + Protoporphyrinogen IX  (cytosol)
   Genes: g.240203.CDS.1658

8. uroporphyrinogen decarboxylase (uroporphyrinogen I)
   UroporphyrinogenI + 4 H+ -> 4 CO2 + Coproporphyrinogen I  (cytosol)
   Genes: g.240203.CDS.274

Genes: g.240203.CDS.1658, g.240203.CDS.74, g.240203.CDS.1555, g.240203.CDS.580, g.240203.CDS.115, g.240203.CDS.1587, g.240203.CDS.274

Subsystem: Heme synthesis